FNEF8-bin_25_2_model_KBase_model (celawson87/reverseEcology): D-Glutamine and D-glutamate metabolism
Organism: an organism or community that the file does not name
4 reactions and 5 genes.
The model file names no subsystems; reactions are grouped by the subsystem or pathway that their identifiers have in BiGG, VMH, KEGG or MetaCyc, so a group may be only a fragment of its pathway.

1. UDP-N-acetylmuramate:L-alanine ligase (ADP-forming), EC 6.3.2.8
   ATP + L-Alanine + UDP-MurNAc → ADP + Phosphate + H+ + UDP-N-acetylmuramoyl-L-alanine  (cytosol_0)
   Genes: FNEF8-bin_25_2.CDS.6470

2. UDP-N-acetylmuramoyl-L-alanine:D-glutamate ligase(ADP-forming), EC 6.3.2.9
   ATP + D-Glutamate + UDP-N-acetylmuramoyl-L-alanine → ADP + Phosphate + H+ + UDP-N-acetylmuramoyl-L-alanyl-D-glutamate  (cytosol_0)
   Genes: FNEF8-bin_25_2.CDS.1374

3. glutamate racemase, EC 5.1.1.3
   L-Glutamate ⇌ D-Glutamate  (cytosol_0)
   Genes: ((FNEF8-bin_25_2.CDS.6125)) or ((FNEF8-bin_25_2.CDS.8892))

4. D glutamate hydro lyase cyclizing 5 oxo D proline forming, EC 4.2.1.48
   D-Glutamate ⇌ H2O + 5-Oxo-D-proline  (cytosol_0)
   Genes: FNEF8-bin_25_2.CDS.9075

Genes: FNEF8-bin_25_2.CDS.9075, FNEF8-bin_25_2.CDS.6470, FNEF8-bin_25_2.CDS.1374, FNEF8-bin_25_2.CDS.6125, FNEF8-bin_25_2.CDS.8892